Riboflavin metabolism in Lacticaseibacillus casei
Subsystem of Lactobacillus casei strain LC5 (Tjmoutinho/Lactobacillus), a genome-scale metabolic model of Lacticaseibacillus casei. It holds 3 reactions and 2 genes.
The model file names no subsystems; reactions are grouped by the subsystem or pathway that their identifiers have in BiGG, VMH, KEGG or MetaCyc, so a group may be only a fragment of its pathway.

1. ATP:riboflavin 5'-phosphotransferase (rxn00392_c), EC 2.7.1.26
   ATP + Riboflavin ⇌ ADP + FMN + H+  (cytosol)
   Genes: 1582__SBML_DOTcSBML_DOT__peg_._1573 and 1582__SBML_DOTcSBML_DOT__peg_._1573

2. ATP:FMN adenylyltransferase (rxn00122_c), EC 2.7.7.2
   ATP + FMN → PPi + FAD  (cytosol)
   Genes: 1582__SBML_DOTcSBML_DOT__peg_._1573 and 1582__SBML_DOTcSBML_DOT__peg_._1573

3. 2,5-Diamino-6-hydroxy-4-(5-phosphoribosylamino)-pyrimidine 2-aminohydrolase (rxn02475_c), EC 3.5.4.26
   H2O + H+ + 2,5-Diamino-6-(5'-phosphoribosylamino)-4-pyrimidineone → NH3 + 5-Amino-6--5-phosphoribosylaminouracil  (cytosol)
   Genes: 1582__SBML_DOTcSBML_DOT__peg_._1170

Genes: 1582__SBML_DOTcSBML_DOT__peg_._1573, 1582__SBML_DOTcSBML_DOT__peg_._1170